One subsystem of NT5037 (franciscozorrilla/melanie_screen_GEMs), a genome-scale metabolic model of an organism or community that the file does not name: 125 reactions and 15 genes.
The model file names no subsystems; reactions are grouped by the subsystem or pathway that their identifiers have in BiGG, VMH, KEGG or MetaCyc, so a group may be only a fragment of its pathway.

1. Acyl-(acyl carrier protein):phosphate acyltransferase (C12:0)
   Dodecanoyl-ACP (n-C12:0ACP) + H+ + Phosphate => Acyl carrier protein + Dodecanoly-phosphate (n-C12:0)  (cytosol)
   Genes: NC_014376_1_32

2. Acyl-phosphate:glycerol-3-phosphate acyltransferase (C12:0)
   Dodecanoly-phosphate (n-C12:0) + Glycerol 3-phosphate => 1-dodecanoyl-sn-glycerol 3-phosphate + H+ + Phosphate  (cytosol)
   Genes: NC_014376_1_2076

3. 1-tetradecanoyl-sn-glycerol 3-phosphate O-acyltransferase (n-C12:0), EC 2.3.1.51
   1-dodecanoyl-sn-glycerol 3-phosphate + Dodecanoyl-ACP (n-C12:0ACP) => Acyl carrier protein + 1,2-didodecanoyl-sn-glycerol 3-phosphate  (cytosol)
   Genes: NC_014376_1_448

4. CDP-diacylglycerol synthetase (n-C12:0), EC 2.7.7.41
   CTP + H+ + 1,2-didodecanoyl-sn-glycerol 3-phosphate => CDP-1,2-didodecanoylglycerol + Diphosphate  (cytosol)
   Genes: NC_014376_1_1839 or NC_014376_1_2941

5. Phosphatidylglycerol synthase (n-C12:0), EC 2.7.8.5
   CDP-1,2-didodecanoylglycerol + Glycerol 3-phosphate => CMP + H+ + Phosphatidylglycerophosphate (didodecanoyl, n-C12:0)  (cytosol)
   Genes: NC_014376_1_1930 or NC_014376_1_3545

6. Phosphatidylglycerol phosphate phosphatase (n-C14:0), EC 3.1.3.27
   H2O + Phosphatidylglycerophosphate (didodecanoyl, n-C12:0) => Phosphatidylglycerol (didodecanoyl, n-C12:0) + Phosphate  (cytosol)

7. Phosphatidate phosphatase (n-C12:0)
   H2O + 1,2-didodecanoyl-sn-glycerol 3-phosphate => 1,2-Diacyl-sn-glycerol (didodecanoyl, n-C12:0) + Phosphate  (cytosol)

8. Diacylglycerol kinase (n-C12:0)
   1,2-Diacyl-sn-glycerol (didodecanoyl, n-C12:0) + ATP => ADP + H+ + 1,2-didodecanoyl-sn-glycerol 3-phosphate  (cytosol)
   Genes: NC_014376_1_2469

9. Acylphosphatase (C12:0)
   Dodecanoly-phosphate (n-C12:0) + H2O => Dodecanoate (n-C12:0) + 2 H+ + Phosphate  (cytosol)
   Genes: NC_014376_1_1851

10. 2-acyl-glycerophospho-ethanolamine acyltransferase (n-C12:0)
   2-Acyl-sn-glycero-3-phosphoethanolamine (n-C12:0) + ATP + Dodecanoate (n-C12:0) => AMP + Phosphatidylethanolamine (didodecanoyl, n-C12:0) + Diphosphate  (cytosol)

11. Acyl-(acyl carrier protein):phosphate acyltransferase (C14:0)
   H+ + Myristoyl-ACP (n-C14:0ACP) + Phosphate => Acyl carrier protein + Tetradecanoyl-phosphate (n-C14:0)  (cytosol)
   Genes: NC_014376_1_32

12. Acyl-phosphate:glycerol-3-phosphate acyltransferase (C14:0)
   Glycerol 3-phosphate + Tetradecanoyl-phosphate (n-C14:0) => 1-tetradecanoyl-sn-glycerol 3-phosphate + H+ + Phosphate  (cytosol)
   Genes: NC_014376_1_2076

13. 1-tetradecanoyl-sn-glycerol 3-phosphate O-acyltransferase (n-C14:0), EC 2.3.1.51
   1-tetradecanoyl-sn-glycerol 3-phosphate + Myristoyl-ACP (n-C14:0ACP) => Acyl carrier protein + 1,2-ditetradecanoyl-sn-glycerol 3-phosphate  (cytosol)
   Genes: NC_014376_1_448

14. CDP-diacylglycerol synthetase (n-C14:0), EC 2.7.7.41
   CTP + H+ + 1,2-ditetradecanoyl-sn-glycerol 3-phosphate => CDP-1,2-ditetradecanoylglycerol + Diphosphate  (cytosol)
   Genes: NC_014376_1_1839 or NC_014376_1_2941

15. Phosphatidylglycerol synthase (n-C14:0)
   CDP-1,2-ditetradecanoylglycerol + Glycerol 3-phosphate => CMP + H+ + Phosphatidylglycerophosphate (ditetradecanoyl, n-C14:0)  (cytosol)
   Genes: NC_014376_1_1930 or NC_014376_1_3545

16. Phosphatidylglycerol phosphate phosphatase (n-C14:0)
   H2O + Phosphatidylglycerophosphate (ditetradecanoyl, n-C14:0) => Phosphatidylglycerol (ditetradecanoyl, n-C14:0) + Phosphate  (cytosol)

17. Acylphosphatase (C14:0)
   H2O + Tetradecanoyl-phosphate (n-C14:0) => 2 H+ + Phosphate + Tetradecanoate (n-C14:0)  (cytosol)
   Genes: NC_014376_1_1851

18. 2-acyl-glycerophospho-ethanolamine acyltransferase (n-C14:0)
   2-Acyl-sn-glycero-3-phosphoethanolamine (n-C14:0) + ATP + Tetradecanoate (n-C14:0) => AMP + Phosphatidylethanolamine (ditetradecanoyl, n-C14:0) + Diphosphate  (cytosol)

19. Acyl-(acyl carrier protein):phosphate acyltransferase (C14:1)
   H+ + Phosphate + Cis-tetradec-7-enoyl-[acyl-carrier protein] (n-C14:1) => Acyl carrier protein + Tetradecanoyl-phosphate (n-C14:1)  (cytosol)
   Genes: NC_014376_1_32

20. Acyl-phosphate:glycerol-3-phosphate acyltransferase (C14:1)
   Glycerol 3-phosphate + Tetradecanoyl-phosphate (n-C14:1) => 1-tetradec-7-enoyl-sn-glycerol 3-phosphate + H+ + Phosphate  (cytosol)
   Genes: NC_014376_1_2076

21. 1-tetradec-7-enoyl-sn-glycerol 3-phosphate O-acyltransferase (n-C14:1), EC 2.3.1.51
   1-tetradec-7-enoyl-sn-glycerol 3-phosphate + Cis-tetradec-7-enoyl-[acyl-carrier protein] (n-C14:1) => Acyl carrier protein + 1,2-ditetradec-7-enoyl-sn-glycerol 3-phosphate  (cytosol)

22. CDP-diacylglycerol synthetase (n-C14:1), EC 2.7.7.41
   CTP + H+ + 1,2-ditetradec-7-enoyl-sn-glycerol 3-phosphate => CDP-1,2-ditetradec-7-enoylglycerol + Diphosphate  (cytosol)
   Genes: NC_014376_1_1839

23. Phosphatidylglycerol synthase (n-C14:1)
   CDP-1,2-ditetradec-7-enoylglycerol + Glycerol 3-phosphate => CMP + H+ + Phosphatidylglycerophosphate (ditetradec-7-enoyl, n-C14:1)  (cytosol)
   Genes: NC_014376_1_3545

24. Phosphatidylglycerol phosphate phosphatase (n-C14:1)
   H2O + Phosphatidylglycerophosphate (ditetradec-7-enoyl, n-C14:1) => Phosphatidylglycerol (ditetradec-7-enoyl, n-C14:1) + Phosphate  (cytosol)

25. Phosphatidylserine syntase (n-C14:1)
   CDP-1,2-ditetradec-7-enoylglycerol + L-Serine => CMP + H+ + Phosphatidylserine (ditetradec-7-enoyl, n-C14:1)  (cytosol)

26. Phosphatidylserine decarboxylase (n-C14:1)
   H+ + Phosphatidylserine (ditetradec-7-enoyl, n-C14:1) => CO2 + Phosphatidylethanolamine (ditetradec-7-enoyl, n-C14:1)  (cytosol)

27. Acylphosphatase (C14:1)
   H2O + Tetradecanoyl-phosphate (n-C14:1) => 2 H+ + Phosphate + Tetradecenoate (n-C14:1)  (cytosol)
   Genes: NC_014376_1_1851

28. Acyl-(acyl carrier protein):phosphate acyltransferase (C16:0)
   H+ + Palmitoyl-ACP (n-C16:0ACP) + Phosphate => Acyl carrier protein + Hexadecanoyl-phosphate (n-C16:0)  (cytosol)
   Genes: NC_014376_1_32

29. Acyl-phosphate:glycerol-3-phosphate acyltransferase (C16:0)
   Glycerol 3-phosphate + Hexadecanoyl-phosphate (n-C16:0) => 1-hexadecanoyl-sn-glycerol 3-phosphate + H+ + Phosphate  (cytosol)
   Genes: NC_014376_1_2076

30. 1-hexadecanoyl-sn-glycerol 3-phosphate O-acyltransferase (n-C16:0), EC 2.3.1.51
   1-hexadecanoyl-sn-glycerol 3-phosphate + Palmitoyl-ACP (n-C16:0ACP) => Acyl carrier protein + 1,2-dihexadecanoyl-sn-glycerol 3-phosphate  (cytosol)
   Genes: NC_014376_1_448

31. CDP-diacylglycerol synthetase (n-C16:0), EC 2.7.7.41
   CTP + H+ + 1,2-dihexadecanoyl-sn-glycerol 3-phosphate => CDP-1,2-dihexadecanoylglycerol + Diphosphate  (cytosol)
   Genes: NC_014376_1_1839 or NC_014376_1_2941

32. Phosphatidylglycerol synthase (n-C16:0), EC 2.7.8.5
   CDP-1,2-dihexadecanoylglycerol + Glycerol 3-phosphate => CMP + H+ + Phosphatidylglycerophosphate (dihexadecanoyl, n-C16:0)  (cytosol)
   Genes: NC_014376_1_1930 or NC_014376_1_3545

33. Phosphatidylglycerol phosphate phosphatase (n-C16:0), EC 3.1.3.27
   H2O + Phosphatidylglycerophosphate (dihexadecanoyl, n-C16:0) => Phosphatidylglycerol (dihexadecanoyl, n-C16:0) + Phosphate  (cytosol)

34. Phosphatidylserine syntase (n-C16:0), EC 2.7.8.8
   CDP-1,2-dihexadecanoylglycerol + L-Serine => CMP + H+ + Phosphatidylserine (dihexadecanoyl, n-C16:0)  (cytosol)

35. Phosphatidylserine decarboxylase (n-C16:0), EC 4.1.1.65
   H+ + Phosphatidylserine (dihexadecanoyl, n-C16:0) => CO2 + Phosphatidylethanolamine (dihexadecanoyl, n-C16:0)  (cytosol)

36. Acylphosphatase (C16:0)
   H2O + Hexadecanoyl-phosphate (n-C16:0) => 2 H+ + Hexadecanoate (n-C16:0) + Phosphate  (cytosol)
   Genes: NC_014376_1_1851

37. Acyl-(acyl carrier protein):phosphate acyltransferase (C16:1)
   H+ + Cis-hexadec-9-enoyl-[acyl-carrier protein] (n-C16:1) + Phosphate => Acyl carrier protein + Hexadecanoyl-phosphate (n-C16:1)  (cytosol)
   Genes: NC_014376_1_32

38. Acyl-phosphate:glycerol-3-phosphate acyltransferase (C16:1)
   Glycerol 3-phosphate + Hexadecanoyl-phosphate (n-C16:1) => 1-hexadec-9-enoyl-sn-glycerol 3-phosphate + H+ + Phosphate  (cytosol)
   Genes: NC_014376_1_2076

39. 1-hexadec-7-enoyl-sn-glycerol 3-phosphate O-acyltransferase (n-C16:1), EC 2.3.1.51
   1-hexadec-9-enoyl-sn-glycerol 3-phosphate + Cis-hexadec-9-enoyl-[acyl-carrier protein] (n-C16:1) => Acyl carrier protein + 1,2-dihexadec-9-enoyl-sn-glycerol 3-phosphate  (cytosol)
   Genes: NC_014376_1_448

40. CDP-diacylglycerol synthetase (n-C16:1), EC 2.7.7.41
   CTP + H+ + 1,2-dihexadec-9-enoyl-sn-glycerol 3-phosphate => CDP-1,2-dihexadec-9-enoylglycerol + Diphosphate  (cytosol)
   Genes: NC_014376_1_1839 or NC_014376_1_2941

41. Phosphatidylglycerol synthase (n-C16:1), EC 2.7.8.5
   CDP-1,2-dihexadec-9-enoylglycerol + Glycerol 3-phosphate => CMP + H+ + Phosphatidylglycerophosphate (dihexadec-9-enoyl, n-C16:1)  (cytosol)
   Genes: NC_014376_1_1930 or NC_014376_1_3545

42. Phosphatidylglycerol phosphate phosphatase (n-C16:1), EC 3.1.3.27
   H2O + Phosphatidylglycerophosphate (dihexadec-9-enoyl, n-C16:1) => Phosphatidylglycerol (dihexadec-9-enoyl, n-C16:1) + Phosphate  (cytosol)

43. Acylphosphatase (C16:1)
   H2O + Hexadecanoyl-phosphate (n-C16:1) => 2 H+ + Hexadecenoate (n-C16:1) + Phosphate  (cytosol)
   Genes: NC_014376_1_1851

44. 2-acyl-glycerophospho-ethanolamine acyltransferase (n-C16:1)
   2-Acyl-sn-glycero-3-phosphoethanolamine (n-C16:1) + ATP + Hexadecenoate (n-C16:1) => AMP + Phosphatidylethanolamine (dihexadec-9enoyl, n-C16:1) + Diphosphate  (cytosol)

45. Acyl-(acyl carrier protein):phosphate acyltransferase (C18:0)
   H+ + Octadecanoyl-ACP (n-C18:0ACP) + Phosphate => Acyl carrier protein + Octadecanoyl-phosphate (n-C18:0)  (cytosol)
   Genes: NC_014376_1_32

46. Acyl-phosphate:glycerol-3-phosphate acyltransferase (C18:0)
   Glycerol 3-phosphate + Octadecanoyl-phosphate (n-C18:0) => 1-octadecanoyl-sn-glycerol 3-phosphate + H+ + Phosphate  (cytosol)
   Genes: NC_014376_1_2076

47. 1-octadecanoyl-sn-glycerol 3-phosphate O-acyltransferase (n-C18:0), EC 2.3.1.51
   1-octadecanoyl-sn-glycerol 3-phosphate + Octadecanoyl-ACP (n-C18:0ACP) => Acyl carrier protein + 1,2-dioctadecanoyl-sn-glycerol 3-phosphate  (cytosol)
   Genes: NC_014376_1_448

48. CDP-diacylglycerol synthetase (n-C18:0), EC 2.7.7.41
   CTP + H+ + 1,2-dioctadecanoyl-sn-glycerol 3-phosphate => CDP-1,2-dioctadecanoylglycerol + Diphosphate  (cytosol)
   Genes: NC_014376_1_1839 or NC_014376_1_2941

49. Phosphatidylglycerol synthase (n-C18:0), EC 2.7.8.5
   CDP-1,2-dioctadecanoylglycerol + Glycerol 3-phosphate => CMP + H+ + Phosphatidylglycerophosphate (dioctadecanoyl, n-C18:0)  (cytosol)
   Genes: NC_014376_1_1930 or NC_014376_1_3545

50. Phosphatidylglycerol phosphate phosphatase (n-C18:0), EC 3.1.3.27
   H2O + Phosphatidylglycerophosphate (dioctadecanoyl, n-C18:0) => Phosphatidylglycerol (dioctadecanoyl, n-C18:0) + Phosphate  (cytosol)

51. Phosphatidylserine syntase (n-C18:0), EC 2.7.8.8
   CDP-1,2-dioctadecanoylglycerol + L-Serine => CMP + H+ + Phosphatidylserine (dioctadecanoyl, n-C18:0)  (cytosol)

52. Phosphatidylserine decarboxylase (n-C18:0), EC 4.1.1.65
   H+ + Phosphatidylserine (dioctadecanoyl, n-C18:0) => CO2 + Phosphatidylethanolamine (dioctadecanoyl, n-C18:0)  (cytosol)

53. Phosphatidate phosphatase (n-C18:0)
   H2O + 1,2-dioctadecanoyl-sn-glycerol 3-phosphate => 1,2-Diacyl-sn-glycerol (dioctadecanoyl, n-C18:0) + Phosphate  (cytosol)

54. Diacylglycerol kinase (n-C18:0)
   1,2-Diacyl-sn-glycerol (dioctadecanoyl, n-C18:0) + ATP => ADP + H+ + 1,2-dioctadecanoyl-sn-glycerol 3-phosphate  (cytosol)
   Genes: NC_014376_1_2469

55. Acylphosphatase (C18:0)
   H2O + Octadecanoyl-phosphate (n-C18:0) => 2 H+ + Octadecanoate (n-C18:0) + Phosphate  (cytosol)
   Genes: NC_014376_1_1851

56. Acyl-(acyl carrier protein):phosphate acyltransferase (C18:1)
   H+ + Cis-octadec-11-enoyl-[acyl-carrier protein] (n-C18:1) + Phosphate => Acyl carrier protein + Octadecanoyl-phosphate (n-C18:1)  (cytosol)
   Genes: NC_014376_1_32

57. Acyl-phosphate:glycerol-3-phosphate acyltransferase (C18:1)
   Glycerol 3-phosphate + Octadecanoyl-phosphate (n-C18:1) => 1-octadec-11-enoyl-sn-glycerol 3-phosphate + H+ + Phosphate  (cytosol)
   Genes: NC_014376_1_2076

58. 1-octadec-7-enoyl-sn-glycerol 3-phosphate O-acyltransferase (n-C18:1), EC 2.3.1.51
   1-octadec-11-enoyl-sn-glycerol 3-phosphate + Cis-octadec-11-enoyl-[acyl-carrier protein] (n-C18:1) => Acyl carrier protein + 1,2-dioctadec-11-enoyl-sn-glycerol 3-phosphate  (cytosol)
   Genes: NC_014376_1_448

59. CDP-diacylglycerol synthetase (n-C18:1), EC 2.7.7.41
   CTP + H+ + 1,2-dioctadec-11-enoyl-sn-glycerol 3-phosphate => CDP-1,2-dioctadec-11-enoylglycerol + Diphosphate  (cytosol)
   Genes: NC_014376_1_1839 or NC_014376_1_2941

60. Phosphatidylglycerol synthase (n-C18:1), EC 2.7.8.5
   CDP-1,2-dioctadec-11-enoylglycerol + Glycerol 3-phosphate => CMP + H+ + Phosphatidylglycerophosphate (dioctadec-11-enoyl, n-C18:1)  (cytosol)
   Genes: NC_014376_1_1930 or NC_014376_1_3545

61. Phosphatidylglycerol phosphate phosphatase (n-C18:1), EC 3.1.3.27
   H2O + Phosphatidylglycerophosphate (dioctadec-11-enoyl, n-C18:1) => Phosphatidylglycerol (dioctadec-11-enoyl, n-C18:1) + Phosphate  (cytosol)

62. Phosphatidylserine syntase (n-C18:1), EC 2.7.8.8
   CDP-1,2-dioctadec-11-enoylglycerol + L-Serine => CMP + H+ + Phosphatidylserine (dioctadec-11-enoyl, n-C18:1)  (cytosol)

63. Phosphatidylserine decarboxylase (n-C18:1), EC 4.1.1.65
   H+ + Phosphatidylserine (dioctadec-11-enoyl, n-C18:1) => CO2 + Phosphatidylethanolamine (dioctadec-11-enoyl, n-C18:1)  (cytosol)

64. Acylphosphatase (C18:1)
   H2O + Octadecanoyl-phosphate (n-C18:1) => 2 H+ + Octadecenoate (n-C18:1) + Phosphate  (cytosol)
   Genes: NC_014376_1_1851

65. Diacylglycerol kinase (n-C14:0)
   1,2-Diacyl-sn-glycerol (ditetradecanoyl, n-C14:0) + ATP => ADP + H+ + 1,2-ditetradecanoyl-sn-glycerol 3-phosphate  (cytosol)
   Genes: NC_014376_1_2469

66. Diacylglycerol kinase (n-C14:1)
   1,2-Diacyl-sn-glycerol (ditetradec-7-enoyl, n-C14:1) + ATP => ADP + H+ + 1,2-ditetradec-7-enoyl-sn-glycerol 3-phosphate  (cytosol)
   Genes: NC_014376_1_2469

67. Diacylglycerol kinase (n-C16:0), EC 2.7.1.107
   1,2-Diacyl-sn-glycerol (dihexadecanoyl, n-C16:0) + ATP => ADP + H+ + 1,2-dihexadecanoyl-sn-glycerol 3-phosphate  (cytosol)
   Genes: NC_014376_1_2469

68. Diacylglycerol kinase (n-C16:1)
   1,2-Diacyl-sn-glycerol (dihexadec-9-enoyl, n-C16:1) + ATP => ADP + H+ + 1,2-dihexadec-9-enoyl-sn-glycerol 3-phosphate  (cytosol)
   Genes: NC_014376_1_2469

69. Diacylglycerol kinase (n-C18:1)
   1,2-Diacyl-sn-glycerol (dioctadec-11-enoyl, n-C18:1) + ATP => ADP + H+ + 1,2-dioctadec-11-enoyl-sn-glycerol 3-phosphate  (cytosol)
   Genes: NC_014376_1_2469

70. Glycerophosphodiester phosphodiesterase (Glycerophosphocholine), EC 3.1.4.46
   Sn-Glycero-3-phosphocholine + H2O => Choline + Glycerol 3-phosphate + H+  (cytosol)
   Genes: NC_014376_1_4036 or NC_014376_1_4047

71. Glycerol-3-phosphate acyltransferase (C12:0), EC 2.3.1.15
   Dodecanoyl-ACP (n-C12:0ACP) + Glycerol 3-phosphate => 1-dodecanoyl-sn-glycerol 3-phosphate + Acyl carrier protein  (cytosol)
   Genes: NC_014376_1_1897 or NC_014376_1_32

72. Glycerol-3-phosphate acyltransferase (C14:0), EC 2.3.1.15
   Glycerol 3-phosphate + Myristoyl-ACP (n-C14:0ACP) => 1-tetradecanoyl-sn-glycerol 3-phosphate + Acyl carrier protein  (cytosol)
   Genes: NC_014376_1_1897 or NC_014376_1_32

73. Glycerol-3-phosphate acyltransferase (C14:1), EC 2.3.1.15
   Glycerol 3-phosphate + Cis-tetradec-7-enoyl-[acyl-carrier protein] (n-C14:1) => 1-tetradec-7-enoyl-sn-glycerol 3-phosphate + Acyl carrier protein  (cytosol)
   Genes: NC_014376_1_32

74. Glycerol-3-phosphate acyltransferase (C16:0), EC 2.3.1.15
   Glycerol 3-phosphate + Palmitoyl-ACP (n-C16:0ACP) => 1-hexadecanoyl-sn-glycerol 3-phosphate + Acyl carrier protein  (cytosol)
   Genes: NC_014376_1_1897 or NC_014376_1_2076 or NC_014376_1_32

75. Glycerol-3-phosphate acyltransferase (C16:1), EC 2.3.1.15
   Glycerol 3-phosphate + Cis-hexadec-9-enoyl-[acyl-carrier protein] (n-C16:1) => 1-hexadec-9-enoyl-sn-glycerol 3-phosphate + Acyl carrier protein  (cytosol)
   Genes: NC_014376_1_1897 or NC_014376_1_2076 or NC_014376_1_32

76. Glycerol-3-phosphate acyltransferase (C18:0), EC 2.3.1.15
   Glycerol 3-phosphate + Octadecanoyl-ACP (n-C18:0ACP) => 1-octadecanoyl-sn-glycerol 3-phosphate + Acyl carrier protein  (cytosol)
   Genes: NC_014376_1_1897 or NC_014376_1_2076 or NC_014376_1_32

77. Glycerol-3-phosphate acyltransferase (C18:1), EC 2.3.1.15
   Glycerol 3-phosphate + Cis-octadec-11-enoyl-[acyl-carrier protein] (n-C18:1) => 1-octadec-11-enoyl-sn-glycerol 3-phosphate + Acyl carrier protein  (cytosol)
   Genes: NC_014376_1_1897 or NC_014376_1_2076 or NC_014376_1_32

78. Glycerol-3-phosphate dehydrogenase (NAD), EC 1.1.1.94
   Glycerol 3-phosphate + Nicotinamide adenine dinucleotide <=> Dihydroxyacetone phosphate + H+ + Nicotinamide adenine dinucleotide - reduced  (cytosol)
   Genes: NC_014376_1_2075 or NC_014376_1_4050

79. Glycerophosphodiester phosphodiesterase (Glycerophosphoserine), EC 3.1.4.46
   Glycerophosphoserine + H2O => Glycerol 3-phosphate + H+ + L-Serine  (cytosol)
   Genes: NC_014376_1_4036 or NC_014376_1_4047

80. Glycerophosphodiester phosphodiesterase (Glycerophosphoinositol), EC 3.1.4.44
   Sn-Glycero-3-phospho-1-inositol + H2O => Glycerol 3-phosphate + H+ + Myo-Inositol  (cytosol)
   Genes: NC_014376_1_4036 or NC_014376_1_4047

81. Lysophospholipase L2 (2-acylglycerophosphotidate, n-C12:0), EC 3.1.1.5
   2-dodecanoyl-sn-glycerol 3-phosphate + H2O => Dodecanoate (n-C12:0) + Glycerol 3-phosphate + 2 H+  (cytosol)

82. Lysophospholipase L2 (2-acylglycerophosphoethanolamine, n-C14:1)
   2-Acyl-sn-glycero-3-phosphoethanolamine (n-C14:1) + H2O => Sn-Glycero-3-phosphoethanolamine + H+ + Tetradecenoate (n-C14:1)  (cytosol)

83. Glycerophosphodiester phosphodiesterase (Glycerophosphoethanolamine), EC 3.1.4.46
   Sn-Glycero-3-phosphoethanolamine + H2O => Ethanolamine + Glycerol 3-phosphate + H+  (cytosol)
   Genes: NC_014376_1_4036 or NC_014376_1_4047

84. Lysophospholipase L2 (2-acylglycerophosphoethanolamine, n-C16:0), EC 3.1.1.5
   2-Acyl-sn-glycero-3-phosphoethanolamine (n-C16:0) + H2O => Sn-Glycero-3-phosphoethanolamine + H+ + Hexadecanoate (n-C16:0)  (cytosol)
   Genes: NC_014376_1_4116

85. Lysophospholipase L2 (2-acylglycerophosphoethanolamine, n-C18:0), EC 3.1.1.5
   2-Acyl-sn-glycero-3-phosphoethanolamine (n-C18:0) + H2O => Sn-Glycero-3-phosphoethanolamine + H+ + Octadecanoate (n-C18:0)  (cytosol)
   Genes: NC_014376_1_4116

86. Lysophospholipase L2 (2-acylglycerophosphoglycerol, n-C16:1)
   2-Acyl-sn-glycero-3-phosphoglycerol (n-C16:1) + H2O => Glycerophosphoglycerol + H+ + Hexadecenoate (n-C16:1)  (cytosol)

87. Glycerophosphodiester phosphodiesterase (Glycerophosphoglycerol), EC 3.1.4.46
   Glycerophosphoglycerol + H2O => Glycerol + Glycerol 3-phosphate + H+  (cytosol)
   Genes: NC_014376_1_4036 or NC_014376_1_4047

88. Phosphatidate phosphatase (periplasmic, n-C14:0)
   H2O + 1,2-ditetradecanoyl-sn-glycerol 3-phosphate => 1,2-Diacyl-sn-glycerol (ditetradecanoyl, n-C14:0) + Phosphate  (periplasm)

89. Phosphatidate phosphatase (periplasmic, n-C16:0), EC 3.1.3.4
   H2O + 1,2-dihexadecanoyl-sn-glycerol 3-phosphate => 1,2-Diacyl-sn-glycerol (dihexadecanoyl, n-C16:0) + Phosphate  (periplasm)

90. Phosphatidate phosphatase (periplasmic, n-C16:1)
   H2O + 1,2-dihexadec-9-enoyl-sn-glycerol 3-phosphate => 1,2-Diacyl-sn-glycerol (dihexadec-9-enoyl, n-C16:1) + Phosphate  (periplasm)

91. Phosphatidylglycerol phosphate phosphatase (periplasm, n-C14:0)
   H2O + Phosphatidylglycerophosphate (ditetradecanoyl, n-C14:0) => Phosphatidylglycerol (ditetradecanoyl, n-C14:0) + Phosphate  (periplasm)

92. Phospholipase A2 (phosphatidylglycerol, n-C14:0) (periplasm)
   H2O + Phosphatidylglycerol (ditetradecanoyl, n-C14:0) => 1-Acyl-sn-glycero-3-phosphoglycerol (n-C14:0) + H+ + Tetradecanoate (n-C14:0)  (periplasm)

93. Lysophospholipase L1 (2-acylglycerophosphoglycerol, n-C14:0) (periplasm)
   1-Acyl-sn-glycero-3-phosphoglycerol (n-C14:0) + H2O => Glycerophosphoglycerol + H+ + Tetradecanoate (n-C14:0)  (periplasm)

94. Phosphatidylglycerol phosphate phosphatase (periplasm, n-C16:0), EC 3.1.3.27
   H2O + Phosphatidylglycerophosphate (dihexadecanoyl, n-C16:0) => Phosphatidylglycerol (dihexadecanoyl, n-C16:0) + Phosphate  (periplasm)

95. Phospholipase A2 (phosphatidylglycerol, n-C16:0) (periplasm)
   H2O + Phosphatidylglycerol (dihexadecanoyl, n-C16:0) => 1-Acyl-sn-glycero-3-phosphoglycerol (n-C16:0) + H+ + Hexadecanoate (n-C16:0)  (periplasm)

96. Lysophospholipase L1 (2-acylglycerophosphoglycerol, n-C16:0) (periplasm)
   1-Acyl-sn-glycero-3-phosphoglycerol (n-C16:0) + H2O => Glycerophosphoglycerol + H+ + Hexadecanoate (n-C16:0)  (periplasm)

97. Phosphatidylglycerol phosphate phosphatase (periplasm, n-C16:1), EC 3.1.3.27
   H2O + Phosphatidylglycerophosphate (dihexadec-9-enoyl, n-C16:1) => Phosphatidylglycerol (dihexadec-9-enoyl, n-C16:1) + Phosphate  (periplasm)

98. Phospholipase A1 (phosphatidylglycerol, n-C16:1) (periplasm)
   H2O + Phosphatidylglycerol (dihexadec-9-enoyl, n-C16:1) => 2-Acyl-sn-glycero-3-phosphoglycerol (n-C16:1) + H+ + Hexadecenoate (n-C16:1)  (periplasm)

99. Phosphatidylglycerol phosphate phosphatase (periplasm, n-C18:0), EC 3.1.3.27
   H2O + Phosphatidylglycerophosphate (dioctadecanoyl, n-C18:0) => Phosphatidylglycerol (dioctadecanoyl, n-C18:0) + Phosphate  (periplasm)

100. Phospholipase A2 (phosphatidylglycerol, n-C18:0) (periplasm)
   H2O + Phosphatidylglycerol (dioctadecanoyl, n-C18:0) => 1-Acyl-sn-glycero-3-phosphoglycerol (n-C18:0) + H+ + Octadecanoate (n-C18:0)  (periplasm)

101. Lysophospholipase L1 (2-acylglycerophosphoglycerol, n-C18:0) (periplasm)
   1-Acyl-sn-glycero-3-phosphoglycerol (n-C18:0) + H2O => Glycerophosphoglycerol + H+ + Octadecanoate (n-C18:0)  (periplasm)

102. Phosphatidylglycerol phosphate phosphatase (periplasm, n-C18:1), EC 3.1.3.27
   H2O + Phosphatidylglycerophosphate (dioctadec-11-enoyl, n-C18:1) => Phosphatidylglycerol (dioctadec-11-enoyl, n-C18:1) + Phosphate  (periplasm)

103. Cardiolipin synthase (periplasmic, n-C18:1)
   2 Phosphatidylglycerol (dioctadec-11-enoyl, n-C18:1) <=> Cardiolipin (tetraoctadec-11-enoyl, n-C18:1) + Glycerol  (periplasm)

104. Cardiolipin hydrolase (periplasm, n-C18:1)
   Cardiolipin (tetraoctadec-11-enoyl, n-C18:1) + H2O => H+ + 1,2-dioctadec-11-enoyl-sn-glycerol 3-phosphate + Phosphatidylglycerol (dioctadec-11-enoyl, n-C18:1)  (periplasm)

105. Phosphatidate phosphatase (periplasmic, n-C18:1)
   H2O + 1,2-dioctadec-11-enoyl-sn-glycerol 3-phosphate => 1,2-Diacyl-sn-glycerol (dioctadec-11-enoyl, n-C18:1) + Phosphate  (periplasm)

106. Phospholipase A2 (phosphatidylglycerol, n-C18:1) (periplasm)
   H2O + Phosphatidylglycerol (dioctadec-11-enoyl, n-C18:1) => 1-Acyl-sn-glycero-3-phosphoglycerol (n-C18:1) + H+ + Octadecenoate (n-C18:1)  (periplasm)

107. Lysophospholipase L1 (2-acylglycerophosphoglycerol, n-C18:1) (periplasm)
   1-Acyl-sn-glycero-3-phosphoglycerol (n-C18:1) + H2O => Glycerophosphoglycerol + H+ + Octadecenoate (n-C18:1)  (periplasm)

108. Cardiolipin synthase (periplasmic, n-C14:1)
   2 Phosphatidylglycerol (ditetradec-7-enoyl, n-C14:1) <=> Cardiolipin (tetratetradec-7-enoyl, n-C14:1) + Glycerol  (periplasm)

109. Cardiolipin hydrolase (periplasm, n-C14:1)
   Cardiolipin (tetratetradec-7-enoyl, n-C14:1) + H2O => H+ + 1,2-ditetradec-7-enoyl-sn-glycerol 3-phosphate + Phosphatidylglycerol (ditetradec-7-enoyl, n-C14:1)  (periplasm)

110. Phosphatidate phosphatase (periplasmic, n-C14:1)
   H2O + 1,2-ditetradec-7-enoyl-sn-glycerol 3-phosphate => 1,2-Diacyl-sn-glycerol (ditetradec-7-enoyl, n-C14:1) + Phosphate  (periplasm)

111. Phospholipase A2 (phosphatidate, n-C14:1) (periplasm), EC 3.1.1.4
   H2O + 1,2-ditetradec-7-enoyl-sn-glycerol 3-phosphate => 1-tetradec-7-enoyl-sn-glycerol 3-phosphate + H+ + Tetradecenoate (n-C14:1)  (periplasm)

112. Lysophospholipase L1 (2-acylglycerophosphotidate, n-C14:1) (periplasm), EC 3.1.1.5
   1-tetradec-7-enoyl-sn-glycerol 3-phosphate + H2O => Glycerol 3-phosphate + H+ + Tetradecenoate (n-C14:1)  (periplasm)

113. Phospholipase A1 (phosphatidate, n-C12:0) (periplasm), EC 3.1.1.32
   H2O + 1,2-didodecanoyl-sn-glycerol 3-phosphate => 2-dodecanoyl-sn-glycerol 3-phosphate + Dodecanoate (n-C12:0)  (periplasm)

114. Phospholipase A1 (phosphatidylethanolamine, n-C12:0) (periplasm)
   H2O + Phosphatidylethanolamine (didodecanoyl, n-C12:0) => 2-Acyl-sn-glycero-3-phosphoethanolamine (n-C12:0) + Dodecanoate (n-C12:0) + H+  (periplasm)

115. Phospholipase A1 (phosphatidylethanolamine, n-C14:0) (periplasm)
   H2O + Phosphatidylethanolamine (ditetradecanoyl, n-C14:0) => 2-Acyl-sn-glycero-3-phosphoethanolamine (n-C14:0) + H+ + Tetradecanoate (n-C14:0)  (periplasm)

116. Phospholipase A1 (phosphatidylethanolamine, n-C14:1) (periplasm)
   H2O + Phosphatidylethanolamine (ditetradec-7-enoyl, n-C14:1) => 2-Acyl-sn-glycero-3-phosphoethanolamine (n-C14:1) + H+ + Tetradecenoate (n-C14:1)  (periplasm)

117. Phospholipase A1 (phosphatidylethanolamine, n-C16:0) (periplasm), EC 3.1.1.32
   H2O + Phosphatidylethanolamine (dihexadecanoyl, n-C16:0) => 2-Acyl-sn-glycero-3-phosphoethanolamine (n-C16:0) + H+ + Hexadecanoate (n-C16:0)  (periplasm)

118. Phospholipase A1 (phosphatidylethanolamine, n-C16:1) (periplasm)
   H2O + Phosphatidylethanolamine (dihexadec-9enoyl, n-C16:1) => 2-Acyl-sn-glycero-3-phosphoethanolamine (n-C16:1) + H+ + Hexadecenoate (n-C16:1)  (periplasm)

119. Phospholipase A1 (phosphatidylethanolamine, n-C18:0) (periplasm), EC 3.1.1.32
   H2O + Phosphatidylethanolamine (dioctadecanoyl, n-C18:0) => 2-Acyl-sn-glycero-3-phosphoethanolamine (n-C18:0) + H+ + Octadecanoate (n-C18:0)  (periplasm)

120. Phospholipase A2 (phosphatidate, n-C18:0) (periplasm), EC 3.1.1.4
   H2O + 1,2-dioctadecanoyl-sn-glycerol 3-phosphate => 1-octadecanoyl-sn-glycerol 3-phosphate + H+ + Octadecanoate (n-C18:0)  (periplasm)

121. Lysophospholipase L1 (2-acylglycerophosphotidate, n-C18:0) (periplasm), EC 3.1.1.5
   1-octadecanoyl-sn-glycerol 3-phosphate + H2O => Glycerol 3-phosphate + H+ + Octadecanoate (n-C18:0)  (periplasm)

122. Phospholipase A2 (phosphatidylethanolamine, n-C18:1) (periplasm)
   H2O + Phosphatidylethanolamine (dioctadec-11-enoyl, n-C18:1) => 1-Acyl-sn-glycero-3-phosphoethanolamine (n-C18:1) + H+ + Octadecenoate (n-C18:1)  (periplasm)

123. Lysophospholipase L1 (2-acylglycerophosphoethanolamine, n-C18:1) (periplasm)
   1-Acyl-sn-glycero-3-phosphoethanolamine (n-C18:1) + H2O => Sn-Glycero-3-phosphoethanolamine + H+ + Octadecenoate (n-C18:1)  (periplasm)

124. Phospholipase A2 (phosphatidylglycerol, n-C12:0) (periplasm)
   H2O + Phosphatidylglycerol (didodecanoyl, n-C12:0) => 1-Acyl-sn-glycero-3-phosphoglycerol (n-C12:0) + Dodecanoate (n-C12:0) + H+  (periplasm)

125. Lysophospholipase L1 (2-acylglycerophosphoglycerol, n-C12:0) (periplasm)
   1-Acyl-sn-glycero-3-phosphoglycerol (n-C12:0) + H2O => Dodecanoate (n-C12:0) + Glycerophosphoglycerol + H+  (periplasm)

Genes: NC_014376_1_32, NC_014376_1_448, NC_014376_1_2076, NC_014376_1_1851, NC_014376_1_2469, NC_014376_1_1839, NC_014376_1_2941, NC_014376_1_1897, NC_014376_1_2075, NC_014376_1_4050, NC_014376_1_4036, NC_014376_1_4047, NC_014376_1_4116, NC_014376_1_1930, NC_014376_1_3545

Subsystem: Glycerophospholipid metabolism